One subsystem of AGORA 1.03 Providencia rustigianii DSM 4541, a genome-scale metabolic model of Providencia rustigianii DSM 4541: 9 reactions and 14 genes.

1. acetyl-CoA C-acyltransferase (butanoyl-CoA) (r), EC 2.3.1.16, 2.3.1.9
   Acetyl-CoA + Butanoyl-CoA <=> 3-Oxohexanoyl-CoA + CoA  (cytosol)
   Genes: 500637.6.peg.1239 or 500637.6.peg.1239 or 500637.6.peg.1638 or 500637.6.peg.1638 or 500637.6.peg.2598 or 500637.6.peg.2598 or 500637.6.peg.5120 or 500637.6.peg.5120 or (500637.6.peg.5563 and 500637.6.peg.6790)

2. acetyl-CoA C-acyltransferase (hexanoyl-CoA) (r), EC 2.3.1.9
   Acetyl-CoA + Hexanoyl-CoA (n-C6:0CoA) <=> 3-Oxooctanoyl-CoA + CoA  (cytosol)
   Genes: 500637.6.peg.1239 or 500637.6.peg.1638 or 500637.6.peg.2598 or 500637.6.peg.5120 or (500637.6.peg.5563 and 500637.6.peg.6790)

3. acetyl-CoA C-acyltransferase (octanoyl-CoA) (r), EC 2.3.1.16, 2.3.1.9
   Acetyl-CoA + Octanoyl-CoA (n-C8:0CoA) <=> 3-Oxodecanoyl-CoA + CoA  (cytosol)
   Genes: 500637.6.peg.1239 or 500637.6.peg.1638 or 500637.6.peg.2598 or 500637.6.peg.5120 or (500637.6.peg.5563 and 500637.6.peg.6790)

4. acetyl-CoA C-acyltransferase (decanoyl-CoA) (r), EC 2.3.1.9
   Acetyl-CoA + Decanoyl-CoA (n-C10:0CoA) <=> 3-Oxododecanoyl-CoA + CoA  (cytosol)
   Genes: 500637.6.peg.1239 or 500637.6.peg.1638 or 500637.6.peg.2598 or 500637.6.peg.5120 or (500637.6.peg.5563 and 500637.6.peg.6790)

5. acetyl-CoA C-acyltransferase (dodecanoyl-CoA) (r), EC 2.3.1.16, 2.3.1.9
   Acetyl-CoA + Dodecanoyl-CoA (n-C12:0CoA) <=> 3-Oxotetradecanoyl-CoA + CoA  (cytosol)
   Genes: 500637.6.peg.1239 or 500637.6.peg.1638 or 500637.6.peg.2598 or 500637.6.peg.5120 or (500637.6.peg.5563 and 500637.6.peg.6790)

6. acetyl-CoA C-acyltransferase (tetradecanoyl-CoA) (r), EC 2.3.1.155, 2.3.1.16, 2.3.1.9
   Acetyl-CoA + Tetradecanoyl-CoA (n-C14:0CoA) <=> 3-oxopalmitoyl-CoA(4-) + CoA  (cytosol)
   Genes: 500637.6.peg.1239 or 500637.6.peg.1638 or 500637.6.peg.2598 or 500637.6.peg.5120 or (500637.6.peg.5563 and 500637.6.peg.6790)

7. Acetyl Coenzyme A Carboxylase, EC 6.4.1.2
   Acetyl-CoA + ATP + Bicarbonate => ADP + H+ + Malonyl-CoA + phosphate  (cytosol)
   Genes: 500637.6.peg.2712 or 500637.6.peg.4522

8. Malonyl Coenzyme A-Acp Transacylase, EC 2.3.1.-, 2.3.1.0, 2.3.1.39
   acyl carrier protein + Malonyl-CoA <=> CoA + Malonyl-[acyl-carrier protein]  (cytosol)
   Genes: 500637.6.peg.1816 or 500637.6.peg.5732

9. Acetyl Coenzyme A Acp Transacylase, EC 2.3.1.-, 2.3.1.179, 2.3.1.180
   acyl carrier protein + Acetyl-CoA <=> Acetyl-ACP + CoA  (cytosol)
   Genes: (500637.6.peg.1815 and 500637.6.peg.1819) or (500637.6.peg.5729 and 500637.6.peg.5733)

Subsystem: Fatty acid oxidation